One subsystem of AGORA2 Yersinia enterocolitica NFO, a genome-scale metabolic model of Yersinia enterocolitica NFO, version 2.01: 45 reactions and 80 genes.

reaction | equation | compartment | EC | gene rule | PMID
1-Pyrroline-4-hydroxy-2-carboxylate aminohydrolase (decyclizing) | 1-Pyrroline-4-hydroxy-2-carboxylate + H2O + H+ <=> 2,5-Dioxopentanoate + Ammonium | cytosol | 3.5.4.22 | NFO_RS16400 | -
5-deoxyadenosine nuclosidase | 5-Deoxyadenosine + H2O => 5-deoxyribose + Adenine | cytosol | - | - | -
acetylglutamate kinase | N-acetyl-L-glutamate(2-) + ATP => N-acetyl-L-gamma-glutamyl phosphate(3-) + ADP | cytosol | 2.7.2.8 | (NFO_RS09200 or WP_032900876.1) or (NFO_RS09200 or WP_032900876.1) | -
N-acetylornithine carbamoyltransferase | N(2)-acetyl-L-ornithine + Carbamoyl phosphate => N-Acetyl-L-citrulline + phosphate | cytosol | 2.1.3.9 | WP_019080367.1 or NFO_RS00845 or WP_019080366.1 or WP_019079003.1 | -
Trans-aconitate methyltransferase | trans-Aconitate + S-Adenosyl-L-methionine => E-3-carboxy-2-pentenedioate 6-methyl ester + S-Adenosyl-L-homocysteine | cytosol | 2.1.1.144 | NFO_RS14585 or WP_019081068.1 | -
S-Adenosyl-L-methionine:[myelin-basic-protein]-arginine N-omega methyltransferase | S-Adenosyl-L-methionine + [Myeline basic protein] L-arginine <=> S-Adenosyl-L-homocysteine + H+ + [Myeline basic protein] N(omega)-methyl-L-arginine | cytosol | - | WP_026017916.1 | -
acetylornithine transaminase | N(2)-acetyl-L-ornithine + 2-Oxoglutarate <=> 2-acetamido-5-oxopentanoate + L-glutamate | cytosol | 2.6.1.11 | NFO_RS17955 | -
glutamate 5-kinase | ATP + L-glutamate => ADP + L-Glutamate 5-phosphate | cytosol | 2.7.2.11 | (NFO_RS16605 or WP_005167536.1) or WP_019080996.1 | -
Glutamate-5-semialdehyde dehydrogenase, reversible | L-Glutamate 5-phosphate + H+ + NADPH <=> L-Glutamate 5-semialdehyde + NADP+ + phosphate | cytosol | 1.2.1.41 | NFO_RS16600 | -
Adenosylmethionine Decarboxylase | S-Adenosyl-L-methionine + H+ => S-Adenosylmethioninamine + CO2 | cytosol | 4.1.1.50 | NFO_RS10660 | -
allophanate hydrolase | Allophanate + H2O + 3 H+ => 2 CO2 + 2 Ammonium | cytosol | 3.5.1.54 | NFO_RS15205 and NFO_RS15210 | -
amidase | 4-Guanidinobutanamide + H2O => 4-Guanidinobutanoate + Ammonium | cytosol | 3.5.1.4 | NFO_RS10100 or NFO_RS16765 | -
4-Guanidinobutanoate amidinohydrolase | 4-Guanidinobutanoate + H2O <=> 4-Aminobutanoate + Urea | cytosol | - | NFO_RS17995 or WP_019081530.1 | -
L-Arginine:glycine amidinotransferase | 4-Aminobutanoate + L-arginine <=> 4-Guanidinobutanoate + Ornithine | cytosol | - | NFO_RS03795 or NFO_RS11165 or WP_005157047.1 | -
ornithine cyclodeaminase | Ornithine => Ammonium + L-proline | cytosol | 4.3.1.12 | NFO_RS17280 | -
L-ProlineNADP+ 5-oxidoreductase | NADP+ + L-proline <=> 1-Pyrroline-5-carboxylate + 2 H+ + NADPH | cytosol | 1.5.1.2 | NFO_RS00935 or WP_019079020.1 | -
L-ProlineNAD+ 5-Oxidoreductase | NAD+ + L-proline => 1-Pyrroline-5-carboxylate + 2 H+ + NADH | cytosol | 1.5.1.2, 1.5.99.8 | NFO_RS00935 or WP_019079020.1 | -
Proline Dehydrogenase | FAD + L-proline => 1-Pyrroline-5-carboxylate + FADH2 + H+ | cytosol | 1.5.-.-, 1.5.99.8 | NFO_RS12945 | -
urease | H2O + 2 H+ + Urea => CO2 + 2 Ammonium | cytosol | 3.5.1.5 | (NFO_RS21835 and NFO_RS21830 and NFO_RS21825) or ((WP_005164256.1 or NFO_RS21845) and (NFO_RS21840 or WP_019082133.1) and (NFO_RS21855 or WP_019082134.1) and (WP_004390399.1 or NFO_RS21850)) or (WP_019079016.1 or NFO_RS00915) | -
amidase | H2O + 2-Phenylacetamide => Ammonium + phenylacetate | cytosol | 3.5.1.4 | NFO_RS10100 or NFO_RS16765 | -
amidase | Acetamide + H2O => Acetate + Ammonium | cytosol | 3.5.1.4 | NFO_RS16765 or NFO_RS10100 | -
amidase | Acrylamide + H2O => acrylate + Ammonium | cytosol | 3.5.1.4 | NFO_RS10100 or NFO_RS16765 | -
Arginine deiminase | L-arginine + H2O => L-citrulline + Ammonium | cytosol | 3.5.3.6 | (NFO_RS11485 or WP_019080617.1) or (WP_019080617.1 or NFO_RS11485) | -
arginine decarboxylase | L-arginine + H+ => agmatinium(2+) + CO2 | cytosol | 4.1.1.19 | NFO_RS00860 or WP_019079006.1 | -
Agmantine deiminase | agmatinium(2+) + H2O => N-Carbamoylputrescine + Ammonium | cytosol | 3.5.3.12 | WP_019079017.1 or NFO_RS00920 | -
Arginine racemase | L-arginine <=> D-arginine | cytosol | - | NFO_RS20785 or NFO_RS08195 | -
Arginine succinyltransferase | L-arginine + Succinyl-CoA => CoA + H+ + N2-Succinyl-L-arginine | cytosol | 2.3.1.109 | WP_019079220.1 or NFO_RS02170 | -
Succinylarginine dihydrolase | 2 H2O + 2 H+ + N2-Succinyl-L-arginine => CO2 + 2 Ammonium + N2-Succinyl-L-ornithine | cytosol | 2.6.1.69 | (WP_019079222.1 or NFO_RS02180) or (NFO_RS11485 or WP_019080617.1) | -
Succinylornithine transaminase | 2-Oxoglutarate + N2-Succinyl-L-ornithine => L-glutamate + N2-Succinyl-L-glutamate 5-semialdehyde | cytosol | 2.6.1.81 | NFO_RS02165 | -
Succinylglutamic semialdehyde dehydrogenase | H2O + NAD+ + N2-Succinyl-L-glutamate 5-semialdehyde => 2 H+ + NADH + N2-Succinyl-L-glutamate | cytosol | 1.2.1.71 | NFO_RS02175 | -
Succinylglutamate desuccinylase | H2O + N2-Succinyl-L-glutamate => L-glutamate + Succinate | cytosol | 3.5.1.96 | (WP_026017817.1 or NFO_RS02185) or (NFO_RS02185 or WP_026017817.1) | -
Creatinine iminohydrolase | creatinine + H2O + H+ <=> N-Methylhydantoin + Ammonium | cytosol | - | WP_005162354.1 or (NFO_RS03870 or WP_005165846.1) | -
L-Erythro-4-Hydroxyglutamate:2-Oxoglutarate Aminotransferase | 2-Oxoglutarate + erythro-4-hydroxy-L-glutamate(1-) => 4-hydroxy-2-oxoglutarate(2-) + L-glutamate | cytosol | 2.6.1.1 | NFO_RS01120 or NFO_RS20920 or NFO_RS21720 or NFO_RS06270 or NFO_RS13665 | -
2-dehydro-3-deoxy-phosphogluconate aldolase | 4-hydroxy-2-oxoglutarate(2-) <=> glyoxylate + Pyruvate | cytosol | 4.1.2.14 | (NFO_RS04715 and NFO_RS04715) or NFO_RS04715 | -
gamma-glutamyl-gamma aminobutyric acid dehydrogenase | gamma-glutamyl-gamma-butyraldehyde + H2O + NADP+ <=> gamma-glutamyl-gamma aminobutyric acid + 2 H+ + NADPH | cytosol | 1.2.1.- | WP_019081992.1 or WP_019081568.1 or NFO_RS18265 | -
Gamma-glutamyl-gamma aminobutyric acid dehydrogenase, NAD | gamma-glutamyl-gamma-butyraldehyde + H2O + NAD+ <=> gamma-glutamyl-gamma aminobutyric acid + 2 H+ + NADH | cytosol | 1.2.1.- | WP_019081568.1 or NFO_RS18265 or WP_019081992.1 | -
methylthioadenosine nucleosidase | 5-Methylthioadenosine + H2O => 5-Methylthio-D-ribose + Adenine | cytosol | 3.2.2.16 | NFO_RS10510 and NFO_RS10510 | -
5-methylthioribose kinase | 5-Methylthio-D-ribose + ATP => 5-Methylthio-5-deoxy-D-ribose 1-phosphate + ADP + H+ | cytosol | 2.7.1.100 | NFO_RS16735 or WP_019081369.1 | -
5-Methylthioribose-1-Phosphate Isomerase | 5-Methylthio-5-deoxy-D-ribose 1-phosphate <=> 5-Methylthio-5-deoxy-D-ribulose 1-phosphate | cytosol | 5.3.1.23 | NFO_RS16740 | -
5-Methylthio-5-Deoxy-D-Ribulose 1-Phosphate Dehydratase | 5-Methylthio-5-deoxy-D-ribulose 1-phosphate => 2,3-diketo-5-methylthio-1-phosphopentane + H2O | cytosol | 4.2.1.109 | NFO_RS16755 | -
Proline dehydrogenase (trans-4-Hydroxy-L-proline) | trans-4-hydroxy-L-proline + FAD <=> L-1-Pyrroline-3-hydroxy-5-carboxylate + FADH2 + H+ | cytosol | 1.5.99.8 | NFO_RS12945 | -
Spermidine:putrescine 4-aminobutyltransferase | Putrescine + Spermidine <=> trimethylenediaminium + Homospermidine | cytosol | - | (WP_019080281.1 or NFO_RS09230) or WP_019079754.1 | -
Putrescine:putrescine 4-aminobutyltransferase (ammonia-forming) | 2 Putrescine <=> Homospermidine + Ammonium | cytosol | - | WP_019080281.1 or NFO_RS09230 | -
Spermidine acetyltransferase | Acetyl-CoA + Spermidine => N(1)-acetylspermidinium(2+) + CoA + H+ | cytosol | 2.3.1.57 | WP_005162143.1 or NFO_RS19600 | -
Spermidine acetyltransferase (N8) | Acetyl-CoA + Spermidine => CoA + H+ + N(8)-acetylspermidinium(2+) | cytosol | 2.3.1.57, 2.6.1.29 | WP_005162143.1 or NFO_RS19600 | -

Subsystem: Arginine and proline metabolism